NAD phosphorylation and transhydrogenation in an organism or community that the file does not name
Subsystem of Oscillatoria-nigro-viridis (paromita98/RECONSTRUCTION-OF-GENOME-SCALE-METABOLIC-MODEL), a genome-scale metabolic model of an organism or community that the file does not name. It holds 8 reactions and 4 genes.

- ATP + NAD -> H+ + ADP + NADP in the cytosol. ATP:NAD+ 2'-phosphotransferase (EC 2.7.1.23), encoded by NC_019729_1_443612_442704 or NC_019729_1_498710_499624. KEGG R00104; MetaNetX MNXR101882.
- NADH [cytosol] + NADP [cytosol] + 2 H+ [extracellular space] -> 2 H+ [cytosol] + NAD [cytosol] + NADPH [cytosol]. NAD(P) transhydrogenase (periplasm) (EC 7.1.1.1, 1.6.1.5), encoded by NC_019729_1_963086_964201 and NC_019729_1_964830_966161.
- NAD + GTP -> H+ + NADP + GDP in the cytosol. NAD kinase (GTP) (EC 2.7.1.23), encoded by NC_019729_1_443612_442704 or NC_019729_1_498710_499624.
- NAD + dATP -> H+ + NADP + dADP in the cytosol. NAD kinase (dATP) (EC 2.7.1.23), encoded by NC_019729_1_443612_442704 or NC_019729_1_498710_499624.
- NAD + dGTP -> H+ + NADP + dGDP in the cytosol. NAD kinase (dGTP) (EC 2.7.1.23), encoded by NC_019729_1_443612_442704 or NC_019729_1_498710_499624.
- NAD + dCTP -> H+ + NADP + dCDP in the cytosol. NAD kinase (dCTP) (EC 2.7.1.23), encoded by NC_019729_1_443612_442704 or NC_019729_1_498710_499624.
- NAD + TTP -> H+ + NADP + dTDP in the cytosol. NAD kinase (dTTP) (EC 2.7.1.23), encoded by NC_019729_1_443612_442704 or NC_019729_1_498710_499624.
- NADH [cytosol] + NADP [cytosol] + H+ [extracellular space] -> H+ [cytosol] + NAD [cytosol] + NADPH [cytosol]. TRANS-RXN0-277.cp (EC 7.1.1.1, 1.6.1.5), encoded by NC_019729_1_963086_964201 and NC_019729_1_964830_966161.

Genes: NC_019729_1_443612_442704, NC_019729_1_498710_499624, NC_019729_1_963086_964201, NC_019729_1_964830_966161